1343064.4 (emmamglass/PATHGENN): Riboflavin metabolism
Organism: Staphylococcus aureus subsp. aureus ST772-MRSA-V
12 reactions and 17 genes.
The model file names no subsystems; reactions are grouped by the subsystem or pathway that their identifiers have in BiGG, VMH, KEGG or MetaCyc, so a group may be only a fragment of its pathway.
The model names genes by KEGG entries, such as blh:BaLi_c38460. These are probably homologs, not this organism's own genes.

1. 5-amino-6-(5-phosphoribitylamino)uracil phosphatase (rxn31834_c), EC 3.1.3.-, 3.1.3.104
   5-Amino-6--5-phosphoribitylaminouracil + H2O => 4--1-D-Ribitylamino-5-aminouracil + Phosphate  (cytosol)
   Genes: blh:BaLi_c38460 or erm:EYR00_04730 or sau:SA0832 or siv:SSIL_3243 or pswu:SY83_20725 or sda:GGS_1624 or phc:BBI08_12110 or skl:C7J89_03665

2. 5-amino-6-(D-ribitylamino)uracil butanedionetransferase (rxn32021_c), EC 2.5.1.78
   3-4-dihydroxy-2-butanone4-phosphate + 4--1-D-Ribitylamino-5-aminouracil => 2 H2O + Phosphate + H+ + 6-7-Dimethyl-8--1-D-ribityllumazine  (cytosol)
   Genes: sac:SACOL1817

3. 6,7-Dimethyl-8-(1-D-ribityl)lumazine:6,7-dimethyl-8-(1-D-ribityl) (rxn32591_c), EC 2.5.1.9
   2 6-7-Dimethyl-8--1-D-ribityllumazine + H+ => Riboflavin + 4--1-D-Ribitylamino-5-aminouracil  (cytosol)
   Genes: sac:SACOL1819

4. ATP:riboflavin 5'-phosphotransferase (rxn32424_c), EC 2.7.1.26
   ATP + Riboflavin <=> ADP + FMN  (cytosol)
   Genes: sau:SA1115 or clo:HMPREF0868_0253 or sbr:SY1_23010

5. Fmn Hydrolase (rxn38689_c), EC 3.1.3.-, 3.1.3.102, 3.1.3.2
   FMN + H2O => Riboflavin + Phosphate + H+  (cytosol)
   Genes: erm:EYR00_04730 or mmk:MU9_1547 or skl:C7J89_03665

6. ATP:FMN adenylyltransferase (rxn33129_c), EC 2.7.7.2
   ATP + FMN => PPi + FAD  (cytosol)
   Genes: sau:SA1115 or clo:HMPREF0868_0253 or sbr:SY1_23010

7. 3,4-Dihydroxy-2-butanone 4-phosphate synthase (rxn32814_c), EC 4.1.99.12
   D-Ribulose5-phosphate => Formate + H+ + 3-4-dihydroxy-2-butanone4-phosphate  (cytosol)
   Genes: sam:MW1709

8. GTP 7,8-8,9-dihydrolase (diphosphate-forming) (rxn32287_c), EC 3.5.4.25
   3 H2O + GTP => PPi + Formate + 3 H+ + 2,5-Diamino-6-(5'-phosphoribosylamino)-4-pyrimidineone  (cytosol)
   Genes: sam:MW1709

9. 2,5-Diamino-6-(5-Phospho-D-Ribitylamino)Pyrimidin-4(3H)-One:Nad+ 1'-Oxidoreductase (rxn10504_c), EC 1.1.1.302
   2,5-Diamino-6-(5'-phosphoribosylamino)-4-pyrimidineone + NADH + H+ <=> 2,5-diamino-6-ribitylamino-4(3H)-pyrimidinone 5'-phosphate + NAD  (cytosol)
   Genes: sauz:SAZ172_2084

10. 2,5-Diamino-6-(5-Phospho-D-Ribitylamino)Pyrimidin-4(3H)-One:Nadp+ 1'-Oxidoreductase (rxn10505_c), EC 1.1.1.302
   NADPH + H+ + 2,5-Diamino-6-(5'-phosphoribosylamino)-4-pyrimidineone <=> NADP + 2,5-diamino-6-ribitylamino-4(3H)-pyrimidinone 5'-phosphate  (cytosol)
   Genes: sauz:SAZ172_2084

11. 2,5-Diamino-6-hydroxy-4-(5-phosphoribosylamino)-pyrimidine 2-aminohydrolase (rxn32932_c), EC 3.5.4.26
   H2O + H+ + 2,5-Diamino-6-(5'-phosphoribosylamino)-4-pyrimidineone => 5-Amino-6--5-phosphoribosylaminouracil + NH3  (cytosol)
   Genes: sac:SACOL1820

12. 5-Amino-6-(5-Phosphoribitylamino)Uracil:Nadp+ 1'-Oxidoreductase (rxn33143_c), EC 1.1.1.193
   NADP + 5-Amino-6--5-phosphoribitylaminouracil <=> NADPH + H+ + 5-Amino-6--5-phosphoribosylaminouracil  (cytosol)
   Genes: sac:SACOL1820

Genes: blh:BaLi_c38460, erm:EYR00_04730, sau:SA0832, siv:SSIL_3243, pswu:SY83_20725, sda:GGS_1624, phc:BBI08_12110, skl:C7J89_03665, sauz:SAZ172_2084, mmk:MU9_1547, sac:SACOL1819, sac:SACOL1817, sam:MW1709, sau:SA1115, clo:HMPREF0868_0253, sbr:SY1_23010, sac:SACOL1820